SRR9220675.asm1 (Gibbons-Lab/2021_microbiome_course_data): genome-scale metabolic model of an organism or community that the file does not name
File SRR9220675.asm1.xml.gz in the GitHub repository Gibbons-Lab/2021_microbiome_course_data.
Description: This model was built with CarveMe version 1.5.1

The model has 2022 reactions, 1292 metabolites and 579 genes. Metabolites by compartment: cytosol 855, extracellular space 231, periplasm 206.
The model file names no subsystems; reactions are grouped by the subsystem or pathway that their identifiers have in BiGG, VMH, KEGG or MetaCyc, so a group may be only a fragment of its pathway.

Subsystems (reactions, genes):
- Exchange and demand reactions: 230, 0
- Transport, Inner Membrane: 163, 96
- Transport: 156, 108
- Alternate Carbon Metabolism: 104, 75
- Cofactor and Prosthetic Group Biosynthesis: 97, 67
- Glycerophospholipid metabolism: 88, 14
- Nucleotide Salvage Pathway: 87, 51
- Transport, Outer Membrane Porin: 66, 2
- Amino Acid Metabolism: 52, 24
- Inorganic Ion Transport and Metabolism: 44, 48
- Arginine and proline metabolism: 33, 25
- Cell Envelope Biosynthesis: 32, 22
- Transport, extracellular: 30, 34
- Glycolysis / Gluconeogenesis: 29, 36
- Purine and Pyrimidine Biosynthesis: 29, 28
- Oxidative Phosphorylation: 28, 27
- Methionine Metabolism: 24, 15
- PHAs Metabolism: 23, 1
- Murein Recycling: 23, 13
- Valine, leucine, and isoleucine metabolism: 22, 8
- Reactions with no subsystem: 21, 17
- Nucleotide Metabolism: 20, 13
- Tyrosine, Tryptophan, and Phenylalanine Metabolism: 19, 19
- Amino acids and related molecules: 18, 15
- Carbohydrates and related molecules: 17, 11
- Transport, Outer Membrane: 16, 0
- Histidine metabolism: 16, 12
- Threonine and Lysine Metabolism: 15, 17
- Starch and sucrose metabolism: 14, 11
- Butanoate metabolism: 14, 8
- Cysteine Metabolism: 13, 13
- Nitrogen metabolism: 13, 10
- Folate Metabolism: 13, 12
- Glycine and Serine Metabolism: 12, 12
- Cofactor and Prosthetic Group Metabolism: 12, 10
- Pentose phosphate pathway: 12, 11
- Murein Biosynthesis: 12, 6
- Fatty Acid Metabolism: 11, 3
- Pyruvate metabolism: 11, 15
- Citric Acid Cycle: 11, 7
- Purine metabolism: 11, 8
- Alanine and Aspartate Metabolism: 11, 15
- ATP-driven transport: 11, 14
- Membrane Lipid Metabolism: 10, 7
- Alternate Carbon and Nitrogen source, Amines and Polyamines Metabolism: 10, 3
- Xenobiotic tolerance: 10, 3
- Vitamins and Cofactor Biosynthesis: 9, 4
- Fructose and mannose metabolism: 8, 6
- Transport of unknown mechanism: 8, 0
- Polyprenyl Metabolism: 8, 2
- Glutamate metabolism: 8, 16
- Metabolite Repair: 8, 1
- Nucleotides and nucleic acids: 8, 3
- Transport, ABC system: 7, 10
- Alternate Carbon, Levulinate Metabolism: 7, 1
- Carbohydrate Metabolism: 7, 6
- Aromatic Compounds Degradation, B Ketoadipate pathway: 6, 1
- Aromatic Compound degradation: 6, 2
- Galactose metabolism: 6, 7
- Valine, leucine and isoleucine degradation: 6, 3
- Iron uptake and metabolism: 6, 4
- Energy Production and Conversion: 5, 3
- Methylglyoxal Metabolism: 5, 5
- Secondary transporters: 5, 4
- Nucleotides: 5, 2
- PEP-dependent transporter: 5, 10
- Glyoxylate and dicarboxylate metabolism: 5, 4
- Terpenoid backbone biosynthesis: 5, 2
- Anaplerotic Reactions: 5, 6
- Central Metabolism: 4, 5
- Selenoamino acid metabolism: 4, 3
- Lysine biosynthesis: 4, 5
- Redox Metabolism: 4, 4
- Pyrimidine metabolism: 4, 3
- Transport, solvent extrusion: 4, 2
- Folate biosynthesis: 4, 2
- Pyrimidine catabolism: 4, 4
- Fatty acid synthesis: 4, 6
- Oxidoreduction of electron transfer metabolites: 4, 4
- Glyoxylate Metabolism: 4, 2
- Thiamine metabolism: 3, 1
- Purine metabolism (De novo): 3, 3
- Vitamin B12 and protoheme metabolism: 3, 1
- Sulfur metabolism: 3, 1
- Phenylalanine, tyrosine and tryptophan biosynthesis: 3, 2
- Nicotinate and nicotinamide metabolism: 3, 2
- Glycine, serine and threonine metabolism: 3, 3
- Cell Envelope Biosynthesis, Cellulose Metabolism: 3, 0
- Energy Metabolism: 3, 7
- Lipid Metabolism: 3, 3
- Channel-type facilitator: 3, 3
- Cell Wall/Membrane/Envelope Metabolism: 3, 3
- Benzoate degradation: 2, 1
- Glycerolipid metabolism: 2, 4
- Tryptophan metabolism: 2, 4
- Other Amino Acid Metabolism: 2, 3
- beta-Alanine metabolism: 2, 1
- Membrane bioenergetics: 2, 1
- Phosphate and sulfur: 2, 0
- TCA cycle: 2, 2
- Lipids: 2, 5
- NAD Metabolism: 2, 1
- Biomass and maintenance functions: 2, 2
- Phosphonate and phosphate metabolism: 2, 1
- Inorganic polyphosphates metabolism: 2, 1
- Aminosugar metabolism: 2, 3
- 1 2 Propanediol Catabolism: 1, 0
- Pantothenate and CoA biosynthesis: 1, 0
- Aromatic Acid Breakdown: 1, 1
- Cofactor and Prosthetic Group Biosynthesis, Thiamine Metabolism: 1, 0
- Aminosugars metabolism: 1, 1
- Riboflavin metabolism: 1, 3
- Alternate Carbon, Butanediol Metabolism: 1, 1
- Vitamins & Cofactor Biosynthesis: 1, 0
- aminophosphonate metabolism: 1, 0
- Coenzymes and prosthetic groups: 1, 1
- Amino acid metabolism: Cysteine and Methionine metabolism: 1, 1
- IMP Biosynthesis: 1, 1
- Lysine degradation: 1, 0
- Ubiquinone Biosynthesis: 1, 0
- Cofactor and Prosthetic Group Biosynthesis, Pantothenate and CoA Biosynthesis: 1, 1
- Pentose and glucuronate interconversions: 1, 1
- Alternate Carbon and Nitrogen source, Nucleotide Metabolism: 1, 0
- Other function: 1, 1
- Carbon metabolism: 1, 1
- Alternate Carbon and Nitrogen source, D Amino acids Metabolism: 1, 0
- Methane metabolism: 1, 3
- One carbon pool by folate: 1, 1
- Photosynthesis: 1, 1
- Cholesterol metabolism: 1, 2
- Putative Transporters: 1, 1
- Alternate Carbon and Nitrogen source, Dipeptide Metabolism: 1, 0
- Hydrogen production: 1, 1
- Teichoic acid biosynthesis: 1, 1
- Sulfite metabolism: 1, 0
- Citrate cycle (TCA cycle): 1, 1
- Stickland Reaction: 1, 1
- Fatty acid elongation: 1, 5
- Cofactor and Prosthetic Group Biosynthesis, Terpenoid backbone biosynthesis: 1, 1
- Propanoate metabolism: 1, 0
- Cofactor biosynthesis: Folate biosynthesis: 1, 1
- Nitrite metabolism: 1, 1
- Respiratory chain: 1, 4
- Other: 1, 0
- NO3 transport: 1, 0
- Ubiquinone and other terpenoid-quinone biosynthesis: 1, 0
- Photorespiration/Glyoxylate Degredation: 1, 0
- Porphyrin and chlorophyll metabolism: 1, 0
- Vitamin B6 metabolism: 1, 0
- Phenylalanine metabolism: 1, 0
- Aromatic Compounds Degradation, Phenylacetyl CoA Catabolom: 1, 0
- Pyruvate metabolism/TCA Reactions: 1, 1
- CoA Biosynthesis: 1, 1
- Translation: 1, 1
- Raffinose Metabolism: 1, 2
- Alternate Carbon source: 1, 1
- Amino sugar and nucleotide sugar metabolism: 1, 1
- Peptidoglycan Metabolism: 1, 1
- Alanine, aspartate and glutamate metabolism: 1, 0

Biomass reaction Biomass reaction: 0.000223 10-Formyltetrahydrofolate + 0.513689 L-Alanine + 0.000223 S-Adenosyl-L-methionine + 0.295792 L-Arginine + 0.241055 L-Asparagine + 0.241055 L-Aspartate + 54.1248 ATP + 0.005205 Calcium + 0.005205 Chloride + 0.000576 Coenzyme A + 0.0001 Co2+ + 0.133508 CTP + 0.000709 Copper + 0.09158 L-Cysteine + 0.026166 DATP + 0.027017 DCTP + 0.027017 DGTP + 0.026166 DTTP + 0.000223 Flavin adenine dinucleotide oxidized + 0.006715 Fe2+ + 0.007808 Iron (Fe3+) + 0.26316 L-Glutamine + 0.26316 L-Glutamate + 0.612638 Glycine + 0.215096 GTP + 48.6015 H2O + 0.094738 L-Histidine + 0.290529 L-Isoleucine + 0.195193 Potassium + 0.450531 L-Leucine + 0.343161 L-Lysine + 0.153686 L-Methionine + 0.008675 Magnesium + 0.000223 5,10-Methylenetetrahydrofolate + 0.000691 Manganese + 0.0001 Menaquinol 8 + 0.001831 Nicotinamide adenine dinucleotide + 0.000447 Nicotinamide adenine dinucleotide phosphate + 0.185265 L-Phenylalanine + 0.221055 L-Proline + 0.000223 Pyridoxal 5'-phosphate + 0.000223 Riboflavin C17H20N4O6 + 0.215792 L-Serine + 0.004338 Sulfate + 0.000223 5,6,7,8-Tetrahydrofolate + 0.000223 Thiamine diphosphate + 0.253687 L-Threonine + 0.056843 L-Tryptophan + 0.137896 L-Tyrosine + 0.1 Undecaprenyl-diphospho-N-acetylmuramoyl-(N-acetylglucosamine)-L-ala-D-glu-meso-2,6-diaminopimeloyl-D-ala-D-ala + 0.144104 UTP + 0.423162 L-Valine + 0.000341 Zinc => 53.95 ADP + 53.95 H+ + 53.9457 Phosphate + 0.773903 Diphosphate